One subsystem of GCA_023347275.1 (dienerlab/2026_strain_course), a genome-scale metabolic model of an organism or community that the file does not name: 20 reactions and 6 genes.

- Succinyl-CoA + L-Homoserine → CoA + O-Succinyl-L-homoserine in the cytosol. Succinyl-CoA:L-homoserine O-succinyltransferase (EC 2.3.1.46), encoded by CP094468_1_664.
- H+ + Cystathionine + Succinate ⇌ L-Cysteine + O-Succinyl-L-homoserine in the cytosol. O-Succinyl-L-homoserine succinate-lyase (adding cysteine) (EC 2.5.1.48), encoded by CP094468_1_443 or CP094468_1_663.
- H2O + L-Cysteine → H+ + Pyruvate + NH3 + H2S in the cytosol. L-Cysteine hydrogen-sulfide-lyase (deaminating; pyruvate-forming) (EC 4.4.1.1, 4.4.1.28), encoded by CP094468_1_2481 or CP094468_1_345 or CP094468_1_443 or CP094468_1_663.
- H2O + L-Cystine ⇌ Pyruvate + NH3 + Thiocysteine in the cytosol. L-Cystine L-Cysteine-lyase (deaminating) (EC 4.4.1.1, 4.4.1.28), encoded by CP094468_1_2481 or CP094468_1_345 or CP094468_1_443 or CP094468_1_663.
- H2S + O-Succinyl-L-homoserine ⇌ Homocysteine + Succinate in the cytosol. O4-succinyl-L-homoserine:hydrogen sulfide S-(3-amino-3-carboxypropyl)transferase (EC 2.5.1.48), encoded by CP094468_1_443 or CP094468_1_663.
- Selenocysteine + O-Succinylhomoserine ⇌ H+ + Succinate + Selenocystathionine in the cytosol. O4-succinyl-L-homoserine:L-selenocysteine Se-(3-amino-3-carboxypropyl)transferase (EC 2.5.1.48), encoded by CP094468_1_443 or CP094468_1_663.
- L-Cysteine + O-Succinyl-L-homoserine ⇌ H+ + Succinate + (2R)-2-azaniumyl-4-{[(2R)-2-azaniumyl-2-carboxylatoethyl]sulfanyl}butanoate in the cytosol. O-Succinyl-L-homoserine succinate-lyase (adding cysteine) (EC 2.5.1.48), encoded by CP094468_1_443 or CP094468_1_663.
- H2O + (2R)-2-azaniumyl-4-{[(2R)-2-azaniumyl-2-carboxylatoethyl]sulfanyl}butanoate → Pyruvate + NH3 + Homocysteine in the cytosol. L-cystathionine L-homocysteine-lyase (deaminating; pyruvate-forming) (EC 4.4.1.13), encoded by CP094468_1_443 or CP094468_1_663.
- Homocysteine + 5-Methyltetrahydrofolate → L-Methionine + Tetrahydrofolate in the cytosol. 5-Methyltetrahydrofolate:L-homocysteine S-methyltransferase (EC 2.1.1.13), encoded by CP094468_1_2146.
- Homocysteine + 5-Methyltetrahydropteroyltri-L-glutamate → L-Methionine + Tetrahydropteroyltri-L-glutamate in the cytosol. 5-Methyltetrahydropteroyltri-L-glutamate:L-homocysteine S-methyltransferase (EC 2.1.1.14), no gene assigned.
- 5-Methyltetrahydropteroyltri-L-glutamate + Selenohomocysteine ⇌ Tetrahydropteroyltri-L-glutamate + Selenomethionine in the cytosol. 5-methyltetrahydropteroyltri-L-glutamate:L-selenohomocysteine Se-methyltransferase (EC 2.1.1.13), encoded by CP094468_1_2146.
- H2O + Selenocystathionine → Pyruvate + NH3 + Selenohomocysteine in the cytosol. Selenocystathionine L-homocysteine-lyase (deaminating) (EC 4.4.1.13), encoded by CP094468_1_443 or CP094468_1_663.
- Selenocysteine + O-Acetylhomoserine ⇌ H+ + Acetate + Selenocystathionine in the cytosol. O-Acetylhomoserine succinate-lyase (adding cysteine) (EC 2.5.1.48), encoded by CP094468_1_443 or CP094468_1_663.
- O-Acetyl-L-homoserine + L-Cysteine ⇌ H+ + Acetate + Cystathionine in the cytosol. O-Acetyl-L-homoserine succinate-lyase (adding cysteine) (EC 2.5.1.48), encoded by CP094468_1_443 or CP094468_1_663.
- H2O + Cystathionine → Pyruvate + NH3 + Homocysteine in the cytosol. Cystathionine L-homocysteine-lyase (deaminating) (EC 4.4.1.13), encoded by CP094468_1_443 or CP094468_1_663.
- Selenocysteine + O-Phosphorylhomoserine ⇌ Phosphate + H+ + Selenocystathionine in the cytosol. O-phosphorylhomoserine:selenocysteine Se-(3-amino-3-carboxypropyl)transferase (EC 2.5.1.48), encoded by CP094468_1_443 or CP094468_1_663.
- MTTL + O-Succinyl-L-homoserine → H+ + L-Methionine + Succinate in the cytosol. O-succinylhomoserine lyase (methanethiol) (EC 2.5.1.48), encoded by CP094468_1_443 or CP094468_1_663.
- H2O + H+ + S-Alkyl-L-cysteine → Pyruvate + NH3 + Alkyl thiol in the cytosol. S-Alkyl-L-cysteine alkylthiol-lyase (deaminating) (EC 4.4.1.13), encoded by CP094468_1_443 or CP094468_1_663.
- H2O + H+ + S-Aryl-L-cysteine → Pyruvate + NH3 + RSH in the cytosol. RS-CH2-CH(NH3+)COO- thiol-lyase (deaminating) (EC 4.4.1.13), encoded by CP094468_1_443 or CP094468_1_663.
- O-Phospho-L-homoserine + Selenocysteine → Phosphate + Selenocystathionine in the cytosol. O-phosphorylhomoserine:selenocysteine Se-(3-amino-3-carboxypropyl)transferase (EC 2.5.1.48), encoded by CP094468_1_443 or CP094468_1_663.

Subsystem: L-methionine biosynthesis I